Citrate cycle (TCA cycle) in Helicobacter cinaedi
Subsystem of 213.62 (emmamglass/Bacterial_Pathogens_GENRE_Database), a genome-scale metabolic model of Helicobacter cinaedi. It holds 10 reactions and 16 genes.
The model file names no subsystems; reactions are grouped by the subsystem or pathway that their identifiers have in BiGG, VMH, KEGG or MetaCyc, so a group may be only a fragment of its pathway.
Gene identifiers with a prefix, such as hcb:HCBAA847_1014, appear to be sequence matches in KEGG and can belong to other species.

1. Pyruvic Carboxylase (rxn28116_c), EC 6.4.1.1
   ATP + Pyruvate + H2CO3 → ADP + Phosphate + Oxaloacetate + H+  (cytosol)
   Genes: hcb:HCBAA847_1014 or hcp:HCN_1089

2. Citrate Synthase (rxn34204_c), EC 2.3.3.1, 2.3.3.16, 2.3.3.3
   Acetyl-CoA + Oxaloacetate + H2O → CoA + Citrate + H+  (cytosol)
   Genes: tav:G4V39_07690 or vtu:IX91_24070 or hcp:HCN_0459

3. Aconitate Hydratase (rxn33231_c), EC 4.2.1.3, 4.2.1.4
   Citrate ⇌ H2O + cis-Aconitate  (cytosol)
   Genes: hcp:HCN_0892

4. Aconitate Hydratase, Cytoplasmic, Putative / Citrate Hydro-Lyase/Aconitase, Putative (rxn34304_c), EC 4.2.1.3
   cis-Aconitate + H2O ⇌ Isocitrate  (cytosol)
   Genes: hcp:HCN_0892

5. Isocitrate:Nadp+ Oxidoreductase (rxn32171_c), EC 1.1.1.42
   Isocitrate + NADP ⇌ NADPH + H+ + Oxalosuccinate  (cytosol)
   Genes: hcb:HCBAA847_2314

6. IDH (ambiguous) (rxn25051_c), EC 1.1.1.42, 4.1.1.-
   Oxalosuccinate + H+ → CO2 + 2-Oxoglutarate  (cytosol)
   Genes: hcb:HCBAA847_2314

7. (S)-Malate:(acceptor) oxidoreductase (rxn05815_c), EC 1.1.5.4
   L-Malate + A ⇌ Oxaloacetate + AH2  (cytosol)
   Genes: hcp:HCN_0878

8. Malate Dehydrogenase (Nad) (rxn34245_c), EC 1.1.1.299, 1.1.1.37
   NAD + L-Malate ⇌ NADH + Oxaloacetate + H+  (cytosol)
   Genes: hcp:HCN_1584

9. Fumarate Hydratase (rxn33856_c), EC 4.2.1.2
   L-Malate ⇌ Fumarate + H2O  (cytosol)
   Genes: hcp:HCN_1104 or hcb:HCBAA847_0870

10. Complex_II (rxn30643_c), EC 1.3.5.1
   Succinate + Q ⇌ QH2 + Fumarate  (cytosol)
   Genes: hcb:HCBAA847_2106 or hcb:HCBAA847_0999 or nis:NIS_0689 or hcp:HCN_1822 or hcp:HCN_1824